Pentose phosphate pathway in Staphylococcus hyicus
Subsystem of KBase model GCF_000816085.1, a genome-scale metabolic model of Staphylococcus hyicus. It holds 17 reactions and 15 genes.
The model file names no subsystems; reactions are grouped by the subsystem or pathway that their identifiers have in BiGG, VMH, KEGG or MetaCyc, so a group may be only a fragment of its pathway.

1. ATP:D-ribose 5-phosphotransferase (rxn00772_c0), EC 2.7.1.15
   ATP + D-Ribose <=> ADP + H+ + ribose-5-phosphate  (cytosol)
   Genes: rbsK

2. D-ribose-5-phosphate aldose-ketose-isomerase (rxn00777_c0), EC 5.3.1.6
   ribose-5-phosphate <=> D-Ribulose5-phosphate  (cytosol)
   Genes: SHYC_RS02675

3. D-Ribulose-5-phosphate 3-epimerase (rxn01116_c0), EC 5.1.3.1
   D-Ribulose5-phosphate <=> D-Xylulose5-phosphate  (cytosol)
   Genes: rpe

4. Sedoheptulose-7-phosphate:D-glyceraldehyde-3-phosphate glycolaldehyde transferase (rxn01200_c0), EC 2.2.1.1
   Glyceraldehyde3-phosphate + Sedoheptulose7-phosphate <=> ribose-5-phosphate + D-Xylulose5-phosphate  (cytosol)
   Genes: tkt

5. ATP:D-ribose-5-phosphate diphosphotransferase (rxn00770_c0), EC 2.7.6.1
   ATP + ribose-5-phosphate <=> AMP + H+ + PRPP  (cytosol)
   Genes: SHYC_RS10970

6. D-Ribose 1,5-phosphomutase (rxn00778_c0), EC 5.4.2.2, 5.4.2.7
   Ribose 1-phosphate <=> ribose-5-phosphate  (cytosol)
   Genes: deoB and deoB

7. D-arabino-hex-3-ulose-6-phosphate formaldehyde-lyase (D-ribulose-5-phosphate-forming) (rxn03643_c0), EC 4.1.2.43
   Formaldehyde + D-Ribulose5-phosphate <=> D-arabino-6-Phospho-hex-3-ulose  (cytosol)
   Genes: hxlA

8. ATP:2-dehydro-3-deoxy-D-gluconate 6-phosphotransferase (rxn01123_c0), EC 2.7.1.178, 2.7.1.45
   ATP + 2-keto-3-deoxygluconate <=> ADP + H+ + 2-Keto-3-deoxy-6-phosphogluconate  (cytosol)
   Genes: SHYC_RS00985

9. 2-dehydro-3-deoxy-D-gluconate-6-phosphate D-glyceraldehyde-3-phosphate-lyase (rxn03884_c0), EC 4.1.2.-, 4.1.2.14
   2-Keto-3-deoxy-6-phosphogluconate <=> Pyruvate + Glyceraldehyde3-phosphate  (cytosol)
   Genes: SHYC_RS00980

10. sedoheptulose-7-phosphate:D-glyceraldehyde-3-phosphate glyceronetransferase (rxn01333_c0), EC 2.2.1.2
   Glyceraldehyde3-phosphate + Sedoheptulose7-phosphate <=> D-fructose-6-phosphate + D-Erythrose4-phosphate  (cytosol)
   Genes: SHYC_RS05555

11. 2-deoxy-D-ribose-5-phosphate acetaldehyde-lyase (D-glyceraldehyde-3-phosphate-forming) (rxn00784_c0), EC 4.1.2.4
   deoxyribose-5-phosphate <=> Acetaldehyde + Glyceraldehyde3-phosphate  (cytosol)
   Genes: deoC and deoC

12. 2-Deoxy-D-ribose 1-phosphate 1,5-phosphomutase (rxn01986_c0), EC 5.4.2.7
   deoxyribose-1-phosphate <=> deoxyribose-5-phosphate  (cytosol)
   Genes: deoB and deoB

13. Deoxyribokinase (rxn01987_c0), EC 2.7.1.15
   ADP + H+ + deoxyribose-5-phosphate <=> ATP + Thyminose  (cytosol)
   Genes: rbsK

14. ATP:D-Gluconate 6-phosphotransferase (rxn01275_c0), EC 2.7.1.12
   ATP + GLCN <=> ADP + H+ + 6-Phospho-D-gluconate  (cytosol)
   Genes: SHYC_RS04080

15. 6-Phospho-D-gluconate:NADP+ 2-oxidoreductase (decarboxylating) (rxn01115_c0), EC 1.1.1.351, 1.1.1.44
   NADP + 6-Phospho-D-gluconate => NADPH + CO2 + D-Ribulose5-phosphate  (cytosol)
   Genes: gndA

16. beta-D-Glucose-6-phosphate:NADP+ 1-oxoreductase (rxn01975_c0), EC 1.1.1.49
   NADP + beta-D-Glucose 6-phosphate <=> NADPH + H+ + 6-phospho-D-glucono-1-5-lactone  (cytosol)
   Genes: zwf

17. 6-Phospho-D-glucono-1,5-lactone lactonohydrolase (rxn01476_c0), EC 3.1.1.31
   H2O + 6-phospho-D-glucono-1-5-lactone => H+ + 6-Phospho-D-gluconate  (cytosol)
   Genes: pglS

Genes: SHYC_RS00980, SHYC_RS02675, rbsK, SHYC_RS00985, rpe, hxlA, pglS, SHYC_RS05555, deoB, deoC, SHYC_RS10970, gndA, tkt, SHYC_RS04080, zwf